Glycolysis / Gluconeogenesis in Bifidobacterium bifidum BGN4
Subsystem of BGN4_eu (carrascomj/mmodes), a genome-scale metabolic model of Bifidobacterium bifidum BGN4. It holds 20 reactions and 18 genes.
The model file names no subsystems; reactions are grouped by the subsystem or pathway that their identifiers have in BiGG, VMH, KEGG or MetaCyc, so a group may be only a fragment of its pathway.

- Water + Salicin 6-phosphate => 2-(Hydroxymethyl)phenol + D-Glucose 6-phosphate in the cytosol. 6-phospho-beta-glucosidase (EC 3.2.1.86), encoded by 484020.6.peg.1739.
- D-Glucose 6-phosphate <=> D-Fructose 6-phosphate in the cytosol. glucose-6-phosphate isomerase (EC 5.3.1.9), encoded by 484020.6.peg.340.
- beta-D-glucose 6-phosphate <=> D-Fructose 6-phosphate in the cytosol. beta-D-Glucose 6-phosphate ketol-isomerase (EC 5.3.1.9), encoded by 484020.6.peg.340.
- ATP + D-Fructose 6-phosphate => ADP + D-Fructose 1,6-bisphosphate + proton in the cytosol. phosphofructokinase (EC 2.7.1.11), no gene assigned.
- D-Fructose 1,6-bisphosphate <=> Dihydroxyacetone phosphate + Glyceraldehyde 3-phosphate in the cytosol. fructose-bisphosphate aldolase (EC 4.1.2.13), encoded by 484020.6.peg.136.
- Dihydroxyacetone phosphate <=> Glyceraldehyde 3-phosphate in the cytosol. triose-phosphate isomerase (EC 5.3.1.1), encoded by 484020.6.peg.976.
- Glyceraldehyde 3-phosphate + Nicotinamide adenine dinucleotide + hydrogenphosphate <=> 3-Phospho-D-glyceroyl phosphate + proton + Nicotinamide adenine dinucleotide - reduced in the cytosol. glyceraldehyde-3-phosphate dehydrogenase (EC 1.2.1.12), encoded by 484020.6.peg.581.
- 3-Phospho-D-glyceroyl phosphate + Water => 3-Phospho-D-glycerate + proton + hydrogenphosphate in the cytosol. acylphosphatase (EC 3.6.1.7), encoded by 484020.6.peg.271.
- 3-Phospho-D-glycerate + ATP <=> 3-Phospho-D-glyceroyl phosphate + ADP in the cytosol. phosphoglycerate kinase (EC 2.7.2.3), encoded by 484020.6.peg.977. KEGG R01512.
- D-Glycerate 2-phosphate <=> 3-Phospho-D-glycerate in the cytosol. phosphoglycerate mutase (EC 5.4.2.1), encoded by 484020.6.peg.1489. KEGG R01518.
- Arbutin 6-phosphate + Water => beta-D-glucose 6-phosphate + Hydroquinone in the cytosol. Arbutin 6-phosphate glucohydrolase (EC 3.2.1.86), encoded by 484020.6.peg.1739.
- D-Glyceraldehyde + Water + Nicotinamide adenine dinucleotide => D-glycerate + 2 proton + Nicotinamide adenine dinucleotide - reduced in the cytosol. aldehyde dehydrogenase D glyceraldehyde NAD, encoded by 484020.6.peg.1366.
- D-Glycerate 2-phosphate <=> Water + Phosphoenolpyruvate in the cytosol. enolase (EC 4.2.1.11), encoded by 484020.6.peg.716.
- ADP + proton + Phosphoenolpyruvate => ATP + pyruvate in the cytosol. pyruvate kinase (EC 3.4.2.1), encoded by 484020.6.peg.755.
- (S)-lactate + Nicotinamide adenine dinucleotide <=> proton + Nicotinamide adenine dinucleotide - reduced + pyruvate in the cytosol. L-lactate dehydrogenase (EC 1.1.1.27), encoded by 484020.6.peg.974 or 484020.6.peg.529.
- Dihydrolipolprotein + Nicotinamide adenine dinucleotide => proton + Lipoylprotein + Nicotinamide adenine dinucleotide - reduced in the cytosol. glycine-cleavage complex (EC 1.8.1.4), encoded by 484020.6.peg.378 or 484020.6.peg.378.
- ATP + D-Glucose 1-phosphate + proton => ADP alpha-D-glucoside(2-) + Diphosphate in the cytosol. glucose-1-phosphate adenylyltransferase (EC 2.7.7.27), encoded by 484020.6.peg.834.
- D-glucose + triphosphate(5-) => D-Glucose 6-phosphate + proton + Diphosphate in the cytosol. Polyphosphate glucokinase (EC 2.7.1.63), encoded by 484020.6.peg.675.
- ATP + D-glucose => ADP + D-Glucose 6-phosphate + proton in the cytosol. hexokinase (D-glucose:ATP) (EC 1.1.1.35), no gene assigned.
- dihydrolipoamide + Nicotinamide adenine dinucleotide => proton + lipoamide + Nicotinamide adenine dinucleotide - reduced in the cytosol. pyruvate dehydrogenase (dihydrolipoamide dehydrogenase) (EC 1.8.1.4), encoded by 484020.6.peg.695 or 484020.6.peg.1515.